Nitrogen metabolism in Acinetobacter baumannii OIFC098
Subsystem of AGORA2 Acinetobacter baumannii OIFC098, a genome-scale metabolic model of Acinetobacter baumannii OIFC098, version 2.01. It holds 5 reactions and 3 genes.

1. nitric oxide dioxygenase, EC 1.14.12.17
   NADH + 2 Nitric oxide + 2 O2 → H+ + NAD+ + 2 Nitrate  (cytosol)
   Genes: 903902.3.736_87.peg
   MetaNetX MNXR3849

2. nitrate reductase NADH, EC 1.7.1.1
   H+ + NADH + Nitrate → H2O + NAD+ + Nitrite  (cytosol)
   Genes: 903902.3.26_37.peg

3. nitrate reductase NADPH, EC 1.7.1.3
   H+ + NADPH + Nitrate → H2O + NADP+ + Nitrite  (cytosol)
   Genes: 903902.3.26_37.peg
   MetaNetX MNXR6576

4. nitric oxide dioxygenase, EC 1.14.12.17
   NADPH + 2 Nitric oxide + 2 O2 → H+ + NADP+ + 2 Nitrate  (cytosol)
   Genes: 903902.3.736_87.peg
   MetaNetX MNXR3850

5. Ureidoglycolate hydrolase, EC 3.5.3.19
   H2O + 2 H+ + (-)-Ureidoglycolate → CO2 + glyoxylate + 2 Ammonium  (cytosol)
   Genes: ACIN5098_RS07400
   MetaNetX MNXR84388